Faecimonas_intestinavium_corn_gapFilled_adapted (ParkinsonLab/Chicken_microbiome): UDP-N-acetylmuramoyl-pentapeptide biosynthesis III (meso-diaminopimelate containing)
Organism: an organism or community that the file does not name
6 reactions and 6 genes.

reaction | equation | compartment | EC | gene rule | PMID
rxn00461_c0: Phosphoenolpyruvate:UDP-N-acetyl-D-glucosamine 1-carboxyvinyl-transferase | Phosphoenolpyruvate + UDP-N-acetylglucosamine → Phosphate + UDP-N-acetylglucosamine enolpyruvate | cytosol | 2.5.1.7 | k141_395_10818_9580 | -
rxn02284_c0: UDP-N-acetylmuramate:NADP+ oxidoreductase | H+ + NADH + UDP-N-acetylglucosamine enolpyruvate → NAD + UDP-MurNAc | cytosol | 1.3.1.98, 1.1.1.158 | k141_501_30041_29145 | -
rxn02286_c0: UDP-N-acetylmuramate:L-alanine ligase (ADP-forming) | ATP + L-Alanine + UDP-MurNAc → Phosphate + H+ + ADP + UDP-N-acetylmuramoyl-L-alanine | cytosol | 6.3.2.8 | k141_179_672_1973 | -
rxn02285_c0: UDP-N-acetylmuramate:NADP+ oxidoreductase | H+ + NADPH + UDP-N-acetylglucosamine enolpyruvate → NADP + UDP-MurNAc | cytosol | 1.3.1.98, 1.1.1.158 | k141_501_30041_29145 | -
rxn00851_c0: D-AlanineD-Alanine ligase (ADP-forming) | ATP + 2 D-Alanine → Phosphate + H+ + ADP + Ala-Ala | cytosol | 6.3.2.4 | k141_267_18606_17494 | -
rxn02011_c0: UDP-N-acetylmuramoyl-L-alanyl-D-glutamate:(L)-meso-2,6-diaminoheptanedioate gamma-ligase (ADP-forming) | ATP + UDP-N-acetylmuramoyl-L-alanyl-D-glutamate + meso-2,6-Diaminopimelate → Phosphate + H+ + ADP + UDP-N-acetylmuramoyl-L-alanyl-D-gamma-glutamyl-meso-2-6-diaminopimelate | cytosol | 6.3.2.13 | k141_501_20665_19286 or k141_677_11679_13046 | -

Genes: k141_395_10818_9580, k141_267_18606_17494, k141_501_20665_19286, k141_677_11679_13046, k141_501_30041_29145, k141_179_672_1973